norspermidine biosynthesis in Stanieria cyanosphaera
Subsystem of Stanieria-Cyanosphaera (paromita98/RECONSTRUCTION-OF-GENOME-SCALE-METABOLIC-MODEL), a genome-scale metabolic model of Stanieria cyanosphaera. It holds 3 reactions and 3 genes.

1. ATP:L-aspartate 4-phosphotransferase, EC 2.7.2.4
   ATP + L-Aspartate ⇌ ADP + 4-Phospho-L-aspartate  (cytosol)
   Genes: NC_019748_1_2704686_2705951

2. L-Aspartate-4-semialdehyde:NADP+ oxidoreductase (phosphorylating), EC 1.2.1.11
   Phosphate + NADP + L-Aspartate4-semialdehyde ⇌ H+ + NADPH + 4-Phospho-L-aspartate  (cytosol)
   Genes: NC_019748_1_2846987_2847973

3. L-2,4-diaminobutyrate:2-oxoglutarate 4-aminotransferase, EC 2.6.1.76
   L-Glutamate + L-Aspartate4-semialdehyde ⇌ 2-Oxoglutarate + L-2,4-Diaminobutyrate  (cytosol)
   Genes: NC_019748_1_3021011_3019845

Genes: NC_019748_1_2704686_2705951, NC_019748_1_2846987_2847973, NC_019748_1_3021011_3019845